Phenylalanine, tyrosine and tryptophan biosynthesis in Candidatus Gastranaerophilales bacterium HUM_12
Subsystem of 1916225.0 (lanl/friendlyNets), a genome-scale metabolic model of Candidatus Gastranaerophilales bacterium HUM_12. It holds 7 reactions and 5 genes.
The model file names no subsystems; reactions are grouped by the subsystem or pathway that their identifiers have in BiGG, VMH, KEGG or MetaCyc, so a group may be only a fragment of its pathway.

- Shikimate + ATP -> 3-phosphoshikimate + ADP + H+ in the cytosol. ATP:shikimate 3-phosphotransferase (EC 2.7.1.71), encoded by DAB02314.1.
- Phosphoenolpyruvate + 3-phosphoshikimate -> Phosphate + 5-O--1-Carboxyvinyl-3-phosphoshikimate in the cytosol. Phosphoenolpyruvate:3-phosphoshikimate 5-O-(1-carboxyvinyl)-transferase (EC 2.5.1.19), no gene assigned.
- 5-O--1-Carboxyvinyl-3-phosphoshikimate -> Phosphate + Chorismate in the cytosol. 5-O-(1-Carboxyvinyl)-3-phosphoshikimate phosphate-lyase (chorismate-forming) (EC 4.2.3.5), no gene assigned.
- NADP + Shikimate <-> 3-Dehydroshikimate + NADPH + H+ in the cytosol. Shikimate:NADP+ 3-oxidoreductase (EC 1.1.1.25, 1.1.1.282), encoded by DAB01965.1.
- H2O + Phosphoenolpyruvate + D-Erythrose4-phosphate -> Phosphate + DAHP in the cytosol. Phosphoenolpyruvate:D-erythrose-4-phosphate C-(1-carboxyvinyl)transferase (phosphate hydrolysing, 2-carboxy-2-oxoethyl-forming) (EC 2.5.1.54, 4.1.2.15), encoded by DAB02345.1.
- DAHP -> 5-Dehydroquinate + Phosphate in the cytosol. 2-Dehydro-3-deoxy-D-arabino-heptonate 7-phosphate phosphate-lyase (cyclyzing) (EC 4.2.3.4), encoded by DAB02315.1.
- 5-Dehydroquinate -> H2O + 3-Dehydroshikimate in the cytosol. 3-Dehydroquinate hydro-lyase (EC 4.2.1.10), encoded by DAB02439.1.

Genes: DAB02314.1, DAB02315.1, DAB01965.1, DAB02439.1, DAB02345.1